bin38.mdl (vicru93/Community-scale-metabolic-modelling-in-AD): Pentose phosphate pathway
Organism: an organism or community that the file does not name
10 reactions and 17 genes.
The model file names no subsystems; reactions are grouped by the subsystem or pathway that their identifiers have in BiGG, VMH, KEGG or MetaCyc, so a group may be only a fragment of its pathway.

1. ATP:D-ribose 5-phosphotransferase, EC 2.7.1.15
   ATP + D-Ribose → ADP + H+ + ribose-5-phosphate  (cytosol)
   Genes: bin38_IDBA_re-assembly_contigs.fa_assembly.RAST.CDS.2669_mRNA and bin38_IDBA_re-assembly_contigs.fa_assembly.RAST.CDS.2669

2. ATP:D-ribose-5-phosphate diphosphotransferase, EC 2.7.6.1
   ATP + ribose-5-phosphate ⇌ AMP + H+ + PRPP  (cytosol)
   Genes: bin38_IDBA_re-assembly_contigs.fa_assembly.RAST.CDS.1905_mRNA and bin38_IDBA_re-assembly_contigs.fa_assembly.RAST.CDS.1905

3. Sedoheptulose-7-phosphate:D-glyceraldehyde-3-phosphate glycolaldehyde transferase, EC 2.2.1.1
   Glyceraldehyde3-phosphate + Sedoheptulose7-phosphate ⇌ ribose-5-phosphate + D-Xylulose5-phosphate  (cytosol)
   Genes: (bin38_IDBA_re-assembly_contigs.fa_assembly.RAST.CDS.1104_mRNA and bin38_IDBA_re-assembly_contigs.fa_assembly.RAST.CDS.1104) or (bin38_IDBA_re-assembly_contigs.fa_assembly.RAST.CDS.1105 and bin38_IDBA_re-assembly_contigs.fa_assembly.RAST.CDS.1105_mRNA)

4. D-Ribose 1,5-phosphomutase, EC 5.4.2.7, 5.4.2.2
   Ribose 1-phosphate ⇌ ribose-5-phosphate  (cytosol)
   Genes: bin38_IDBA_re-assembly_contigs.fa_assembly.RAST.CDS.971 and bin38_IDBA_re-assembly_contigs.fa_assembly.RAST.CDS.971_mRNA

5. D-Ribulose-5-phosphate 3-epimerase, EC 5.1.3.1
   D-Ribulose5-phosphate ⇌ D-Xylulose5-phosphate  (cytosol)
   Genes: bin38_IDBA_re-assembly_contigs.fa_assembly.RAST.CDS.1987 and bin38_IDBA_re-assembly_contigs.fa_assembly.RAST.CDS.1987_mRNA

6. 6-Phospho-D-glucono-1,5-lactone lactonohydrolase, EC 3.1.1.31
   H2O + 6-phospho-D-glucono-1-5-lactone → H+ + 6-Phospho-D-gluconate  (cytosol)
   Genes: bin38_IDBA_re-assembly_contigs.fa_assembly.RAST.CDS.1187

7. 6-Phospho-D-gluconate:NADP+ 2-oxidoreductase (decarboxylating), EC 1.1.1.44, 1.1.1.351
   NADP + 6-Phospho-D-gluconate → NADPH + CO2 + D-Ribulose5-phosphate  (cytosol)
   Genes: bin38_IDBA_re-assembly_contigs.fa_assembly.RAST.CDS.1185 and bin38_IDBA_re-assembly_contigs.fa_assembly.RAST.CDS.1185_mRNA

8. 2-Deoxy-D-ribose 1-phosphate 1,5-phosphomutase, EC 5.4.2.7
   deoxyribose-1-phosphate ⇌ deoxyribose-5-phosphate  (cytosol)
   Genes: bin38_IDBA_re-assembly_contigs.fa_assembly.RAST.CDS.971 and bin38_IDBA_re-assembly_contigs.fa_assembly.RAST.CDS.971_mRNA

9. 2-deoxy-D-ribose-5-phosphate acetaldehyde-lyase (D-glyceraldehyde-3-phosphate-forming), EC 4.1.2.4
   deoxyribose-5-phosphate ⇌ Acetaldehyde + Glyceraldehyde3-phosphate  (cytosol)
   Genes: bin38_IDBA_re-assembly_contigs.fa_assembly.RAST.CDS.2003 and bin38_IDBA_re-assembly_contigs.fa_assembly.RAST.CDS.2003_mRNA

10. Deoxyribokinase, EC 2.7.1.15
   ADP + H+ + deoxyribose-5-phosphate ⇌ ATP + Thyminose  (cytosol)
   Genes: bin38_IDBA_re-assembly_contigs.fa_assembly.RAST.CDS.2669_mRNA and bin38_IDBA_re-assembly_contigs.fa_assembly.RAST.CDS.2669

Genes: bin38_IDBA_re-assembly_contigs.fa_assembly.RAST.CDS.2669_mRNA, bin38_IDBA_re-assembly_contigs.fa_assembly.RAST.CDS.2669, bin38_IDBA_re-assembly_contigs.fa_assembly.RAST.CDS.1987, bin38_IDBA_re-assembly_contigs.fa_assembly.RAST.CDS.1987_mRNA, bin38_IDBA_re-assembly_contigs.fa_assembly.RAST.CDS.1187, bin38_IDBA_re-assembly_contigs.fa_assembly.RAST.CDS.971, bin38_IDBA_re-assembly_contigs.fa_assembly.RAST.CDS.971_mRNA, bin38_IDBA_re-assembly_contigs.fa_assembly.RAST.CDS.2003, bin38_IDBA_re-assembly_contigs.fa_assembly.RAST.CDS.2003_mRNA, bin38_IDBA_re-assembly_contigs.fa_assembly.RAST.CDS.1905_mRNA, bin38_IDBA_re-assembly_contigs.fa_assembly.RAST.CDS.1905, bin38_IDBA_re-assembly_contigs.fa_assembly.RAST.CDS.1185, bin38_IDBA_re-assembly_contigs.fa_assembly.RAST.CDS.1185_mRNA, bin38_IDBA_re-assembly_contigs.fa_assembly.RAST.CDS.1104_mRNA, bin38_IDBA_re-assembly_contigs.fa_assembly.RAST.CDS.1104, bin38_IDBA_re-assembly_contigs.fa_assembly.RAST.CDS.1105, bin38_IDBA_re-assembly_contigs.fa_assembly.RAST.CDS.1105_mRNA